tRNA charging in Pseudomonas putida KT2440
Subsystem of m9-EX_fer_e:2.91Context_Model (extrevaro/e-merlin), a genome-scale metabolic model of Pseudomonas putida KT2440. It holds 7 reactions and 8 genes.
The model file names no subsystems; reactions are grouped by the subsystem or pathway that their identifiers have in BiGG, VMH, KEGG or MetaCyc, so a group may be only a fragment of its pathway.

reaction | equation | compartment | EC | gene rule | PMID
Glutaminyl-tRNA synthetase | ATP C10H12N5O13P3 + L-Glutamine + TRNA(Gln) -> AMP C10H12N5O7P + L-Glutaminyl-tRNA(Gln) + Diphosphate | cytosol | 6.1.1.18 | PP_2904 | -
Methionyl-tRNA synthetase | ATP C10H12N5O13P3 + L-Methionine + TRNA(Met) -> AMP C10H12N5O7P + L-Methionyl-tRNA (Met) + Diphosphate | cytosol | 6.1.1.10 | PP_1097 | -
Phenylalanyl-tRNA synthetase | ATP C10H12N5O13P3 + L-Phenylalanine + TRNA(Phe) -> AMP C10H12N5O7P + L-Phenylalanyl-tRNA(Phe) + Diphosphate | cytosol | 6.1.1.20 | PP_2469 and PP_2470 | -
Prolyl-tRNA synthetase | ATP C10H12N5O13P3 + L-Proline + TRNA(Pro) -> AMP C10H12N5O7P + Diphosphate + L-Prolyl-tRNA(Pro) | cytosol | 6.1.1.15 | PP_1205 | -
Threonyl-tRNA synthetase | ATP C10H12N5O13P3 + L-Threonine + TRNA(Thr) -> AMP C10H12N5O7P + Diphosphate + L-Threonyl-tRNA(Thr) | cytosol | 6.1.1.3 | PP_2465 | -
Tyrosyl-tRNA synthetase | ATP C10H12N5O13P3 + TRNA(Tyr) + L-Tyrosine -> AMP C10H12N5O7P + Diphosphate + L-Tyrosyl-tRNA(Tyr) | cytosol | 6.1.1.1 | PP_0436 | -
Alanyl-tRNA synthetase | L-Alanine + ATP C10H12N5O13P3 + TRNA(Ala) -> L-Alanyl-tRNA(Ala) + AMP C10H12N5O7P + Diphosphate | cytosol | 6.1.1.7 | PP_4474 | -